Path2Models BMID000000140330: Isoquinoline alkaloid biosynthesis
Organism: Nostoc sp. (strain PCC 7120 / UTEX 2576)
3 reactions and 4 genes.
The model assigns no subsystems; reactions are grouped by the KEGG pathway of their KEGG reaction, so a group may be only a fragment of its pathway. Arrows are two-way because the pipeline did not curate directions.

reaction | equation | compartment | EC | gene rule | PMID
MNXR32524_i: L-tyrosine:2-oxoglutarate aminotransferase | 2-oxoglutarate + L-tyrosine zwitterion <=> 3-(4-hydroxyphenyl)pyruvate + L-glutamate | intracellular | 2.6.1.1, 2.6.1.5, 2.6.1.57, 2.6.1.9 | alr4853 or all4966 or alr2092 | -
MNXR14134_i: L-Tyrosine:oxygen oxidoreductase (deaminating) | H(+) + H2O + dioxygen + L-tyrosine zwitterion <=> H(+) + NH4(+) + 3-(4-hydroxyphenyl)pyruvate + hydrogen peroxide | intracellular | 1.4.3.2 | all4966 or alr2092 or alr4853 | -
MNXR222_i: 4-(2-Aminoethyl)-1,2-benzenediol:oxygen oxidoreductase(deaminating)(flavin-containing) | H2O + dopamine + dioxygen <=> 3,4-dihydroxyphenylacetaldehyde + NH4(+) + hydrogen peroxide | intracellular | 1.4.3.21, 1.4.3.4, 1.4.3.6, 1.4.9.2 | alr3431 | -

Genes: alr4853, all4966, alr2092, alr3431